L-selenocysteine biosynthesis I (bacteria) in Citrobacter portucalensis
Subsystem of Citrobacter_portucalensis_Metacyc (JunGeng/Microbiota-D3), a genome-scale metabolic model of Citrobacter portucalensis. It holds 3 reactions and 3 genes.

1. selenide, water dikinase;selenophosphate synthetase (2.7.9.3-RXN), EC 2.7.9.3
   ATP + selenide + H2O → AMP + phosphate + selenophosphate  (system)
   Genes: selD

2. selenocysteine synthase (2.9.1.1-RXN), EC 2.9.1.1
   L-seryl-SEC-tRNAs + selenophosphate → Charged-SEC-tRNAs + phosphate  (system)
   Genes: WP_079934341.1

3. seryl-tRNAsec synthetase;L-serine:tRNASec ligase (AMP-forming) (RXN0-2161), EC 6.1.1.11
   ATP + L-serine + ALA-tRNAs → AMP + L-seryl-SEC-tRNAs + diphosphate  (system)
   Genes: WP_048214580.1

Genes: selD, WP_048214580.1, WP_079934341.1